# Biosynthesis of secondary metabolites - Sulfolobales archaeon HS-7 (part 2 of 2)
KEGG pathway sahs01110
Organism: Sulfolobales archaeon HS-7 (Prokaryotes > Archaea > Thermoproteota > unclassified Sulfolobales)
The steps and any description are KEGG's general ones. This genome's genes are matched to them by orthology.

## Further reactions
L-Methionine <=> S-Adenosyl-L-methionine. Orthophosphate + Diphosphate + S-Adenosyl-L-methionine <=> ATP + L-Methionine + H2O (R00177, EC 2.5.1.6). Catalysed by S-adenosylmethionine synthetase: HS7_20100.
alpha-Carotene <=> Zeinoxanthin. alpha-Carotene + 2 Reduced ferredoxin + H+ + Oxygen <=> Zeinoxanthin + 2 Oxidized ferredoxin + H2O (R07530, EC 1.14.15.24). Catalysed by beta-carotene 3-hydroxylase: crtZ.
Canthaxanthin <=> Phoenicoxanthin. Canthaxanthin + 2 Reduced ferredoxin + H+ + Oxygen <=> Phoenicoxanthin + 2 Oxidized ferredoxin + H2O (R07568, EC 1.14.15.24). Catalysed by beta-carotene 3-hydroxylase: crtZ.
Phoenicoxanthin <=> Astaxanthin. Phoenicoxanthin + 2 Reduced ferredoxin + H+ + Oxygen <=> Astaxanthin + 2 Oxidized ferredoxin + H2O (R07572, EC 1.14.15.24). Catalysed by beta-carotene 3-hydroxylase: crtZ.
L-Arogenate <=> L-Phenylalanine. L-Arogenate <=> L-Phenylalanine + H2O + CO2 (R00691, EC 4.2.1.51). Catalysed by prephenate dehydratase: HS7_02950.
Acetaldehyde <=> Acetate. Acetaldehyde + NAD+ + H2O <=> Acetate + NADH + H+ (R00710, EC 1.2.1.3). Catalysed by aldehyde dehydrogenase (NAD+): HS7_10320.
Acetate <=> Acetyl-CoA. ATP + Acetate + CoA <=> AMP + Diphosphate + Acetyl-CoA (R00235, EC 6.2.1.1). Catalysed by acetyl-CoA synthetase: HS7_02430, HS7_02440, HS7_03220, HS7_10900.
Propanoyl-CoA + Acetyl-CoA <=> 2-Methylacetoacetyl-CoA. Propanoyl-CoA + Acetyl-CoA <=> CoA + 2-Methylacetoacetyl-CoA (R00927, EC 2.3.1.16). Catalysed by acetyl-CoA acyltransferase: HS7_10150.
Malonyl-CoA <=> Dodecanoyl-[acyl-carrier protein]. Malonyl-CoA + Acetyl-CoA <=> Dodecanoyl-[acyl-carrier protein] (R11671). Catalysed by 3-oxoacyl-[acyl-carrier protein] reductase: fabG_1 (HS7_00880), HS7_04330, HS7_07270, HS7_11210, fabG_3 (HS7_17630).
L-Aspartate <=> Oxaloacetate. L-Aspartate + 2-Oxoglutarate <=> Oxaloacetate + L-Glutamate (R00355, EC 2.6.1.1). Catalysed by aspartate aminotransferase: HS7_18810.
Glycerone phosphate <=> sn-Glycerol 1-phosphate. sn-Glycerol 1-phosphate + NAD+ <=> Glycerone phosphate + NADH + H+ (R05679, EC 1.1.1.261). Catalysed by glycerol-1-phosphate dehydrogenase [NAD(P)+]: HS7_07800.
sn-Glycerol 1-phosphate <=> 3-(O-Geranylgeranyl)-sn-glycerol 1-phosphate. Geranylgeranyl diphosphate + sn-Glycerol 1-phosphate <=> Diphosphate + 3-(O-Geranylgeranyl)-sn-glycerol 1-phosphate (R04158, EC 2.5.1.41). Catalysed by phosphoglycerol geranylgeranyltransferase: HS7_07230.
3-(O-Geranylgeranyl)-sn-glycerol 1-phosphate <=> 2,3-Bis-(O-geranylgeranyl)-sn-glycerol 1-phosphate. Geranylgeranyl diphosphate + 3-(O-Geranylgeranyl)-sn-glycerol 1-phosphate <=> Diphosphate + 2,3-Bis-(O-geranylgeranyl)-sn-glycerol 1-phosphate (R04520, EC 2.5.1.42). Catalysed by geranylgeranylglycerol-phosphate geranylgeranyltransferase: HS7_04590.
2,3-Bis-(O-geranylgeranyl)-sn-glycerol 1-phosphate <=> CDP-2,3-bis-(O-geranylgeranyl)-sn-glycerol. CTP + 2,3-Bis-(O-geranylgeranyl)-sn-glycerol 1-phosphate <=> Diphosphate + CDP-2,3-bis-(O-geranylgeranyl)-sn-glycerol (R08966, EC 2.7.7.67). Catalysed by CDP-2,3-bis-(O-geranylgeranyl)-sn-glycerol synthase: HS7_19950.
Glycerone phosphate <=> sn-Glycerol 1-phosphate. sn-Glycerol 1-phosphate + NADP+ <=> Glycerone phosphate + NADPH + H+ (R05680, EC 1.1.1.261). Catalysed by glycerol-1-phosphate dehydrogenase [NAD(P)+]: HS7_07800.
Pyruvate <=> Phosphoenolpyruvate. ATP + Pyruvate + H2O <=> AMP + Phosphoenolpyruvate + Orthophosphate (R00199, EC 2.7.9.2). Catalysed by pyruvate, water dikinase: HS7_18910.
Pyruvate <=> Phosphoenolpyruvate. ATP + Pyruvate <=> ADP + Phosphoenolpyruvate (R00200, EC 2.7.1.40). Catalysed by pyruvate kinase: HS7_03980, HS7_04830.
Pyruvate <=> Acetyl-CoA. Pyruvate + CoA + NAD+ <=> Acetyl-CoA + CO2 + NADH + H+ (R00209, EC 1.2.1.104). Catalysed by pyruvate dehydrogenase E1 component subunit alpha: HS7_16110; pyruvate dehydrogenase E1 component subunit beta: HS7_16100; dihydrolipoyl dehydrogenase: HS7_00440, HS7_09160, HS7_16080, HS7_16140; pyruvate dehydrogenase E2 component (dihydrolipoyllysine-residue acetyltransferase): pdhC (HS7_16090).
Pyruvate <=> Acetyl-CoA. 2 Reduced ferredoxin + Acetyl-CoA + CO2 + 2 H+ <=> 2 Oxidized ferredoxin + Pyruvate + CoA (R01196, EC 1.2.7.11). Catalysed by 2-oxoglutarate/2-oxoacid ferredoxin oxidoreductase subunit alpha: HS7_11080; 2-oxoglutarate/2-oxoacid ferredoxin oxidoreductase subunit beta: HS7_11070.
4-Coumarate <=> 4-Hydroxystyrene. 4-Coumarate <=> 4-Hydroxystyrene + CO2 (R02952, EC 4.1.1.102). Catalysed by flavin prenyltransferase: HS7_05400.
L-Tyrosine <=> 3-(4-Hydroxyphenyl)pyruvate. L-Tyrosine + 2-Oxoglutarate <=> 3-(4-Hydroxyphenyl)pyruvate + L-Glutamate (R00734, EC 2.6.1.1, 2.6.1.9). Catalysed by aspartate aminotransferase: HS7_18810; histidinol-phosphate aminotransferase: HS7_05320.
Geranylgeranyl diphosphate <=> all-trans-Hexaprenyl diphosphate. Geranylgeranyl diphosphate + 2 Isopentenyl diphosphate <=> all-trans-Hexaprenyl diphosphate + 2 Diphosphate (R09246, EC 2.5.1.82). Catalysed by hexaprenyl diphosphate synthase: HS7_16810.
2-Oxoglutarate <=> Succinyl-CoA. 2 Reduced ferredoxin + Succinyl-CoA + CO2 + 2 H+ <=> 2 Oxidized ferredoxin + 2-Oxoglutarate + CoA (R01197, EC 1.2.7.11, 1.2.7.3). Catalysed by 2-oxoglutarate/2-oxoacid ferredoxin oxidoreductase subunit alpha: HS7_11080; 2-oxoglutarate/2-oxoacid ferredoxin oxidoreductase subunit beta: HS7_11070.
2-Oxoglutarate <=> Succinyl-CoA. 2-Oxoglutarate + CoA + NAD+ <=> Succinyl-CoA + CO2 + NADH + H+ (R08549, EC 1.2.1.105). Catalysed by dihydrolipoyl dehydrogenase: HS7_00440, HS7_09160, HS7_16080, HS7_16140.
Heme <=> Heme O. Heme + H2O + trans,trans-Farnesyl diphosphate <=> Heme O + Diphosphate (R07411, EC 2.5.1.141). Catalysed by heme o synthase: HS7_05740.
3-Phospho-D-glycerate <=> 3-Phospho-D-glyceroyl phosphate. ATP + 3-Phospho-D-glycerate <=> ADP + 3-Phospho-D-glyceroyl phosphate (R01512, EC 2.7.2.3). Catalysed by phosphoglycerate kinase: HS7_19240.
3-Phospho-D-glycerate <=> 3-Phosphonooxypyruvate. 3-Phospho-D-glycerate + NAD+ <=> 3-Phosphonooxypyruvate + NADH + H+ (R01513, EC 1.1.1.95). Catalysed by D-3-phosphoglycerate dehydrogenase / 2-oxoglutarate reductase: HS7_17090.
L-Serine <=> Pyruvate. L-Serine <=> Pyruvate + Ammonia (R00220, EC 4.3.1.19). Catalysed by threonine dehydratase: HS7_07390.
L-Homocysteine <=> L-Methionine. 5-Methyltetrahydropteroyltri-L-glutamate + L-Homocysteine <=> Tetrahydropteroyltri-L-glutamate + L-Methionine (R04405, EC 2.1.1.14). Catalysed by 5-methyltetrahydropteroyltriglutamate--homocysteine methyltransferase: HS7_05950, HS7_05960.
D-Glycerate <=> 2-Phospho-D-glycerate. D-Glycerate + ATP <=> 2-Phospho-D-glycerate + ADP (R08572, EC 2.7.1.165). Catalysed by glycerate 2-kinase: HS7_04670.
2-Phospho-D-glycerate <=> Phosphoenolpyruvate. 2-Phospho-D-glycerate <=> Phosphoenolpyruvate + H2O (R00658, EC 4.2.1.11). Catalysed by enolase 1/2/3: HS7_19360.
2-Phospho-D-glycerate <=> 3-Phospho-D-glycerate (R01518, EC 5.4.2.11, 5.4.2.12). Catalysed by 2,3-bisphosphoglycerate-dependent phosphoglycerate mutase: HS7_11910; 2,3-bisphosphoglycerate-independent phosphoglycerate mutase: HS7_06710.
Ammonia <=> L-Glutamine. L-Glutamine + H2O <=> L-Glutamate + Ammonia (R00256, EC 6.3.5.5). Catalysed by carbamoyl-phosphate synthase large subunit: HS7_08420; carbamoyl-phosphate synthase small subunit: HS7_08430.
L-Proline <=> (S)-1-Pyrroline-5-carboxylate. L-Proline + NAD+ <=> (S)-1-Pyrroline-5-carboxylate + NADH + H+ (R01248, EC 1.5.1.2). Catalysed by pyrroline-5-carboxylate reductase: HS7_02780.
L-Proline <=> (S)-1-Pyrroline-5-carboxylate. L-Proline + NADP+ <=> (S)-1-Pyrroline-5-carboxylate + NADPH + H+ (R01251, EC 1.5.1.2). Catalysed by pyrroline-5-carboxylate reductase: HS7_02780.
ADP <=> ATP. ATP + H2O <=> ADP + Orthophosphate (R00086, EC 3.6.1.15). Catalysed by nucleoside-triphosphatase: HS7_04660.
Links D-Glyceraldehyde and D-Glycerate. D-Glyceraldehyde + NAD+ + H2O <=> D-Glycerate + NADH + H+ (R01752, EC 1.2.1.3). Catalysed by aldehyde dehydrogenase (NAD+): HS7_10320.
ADP <=> ATP. ATP + NDP <=> ADP + Nucleoside triphosphate (R00331, EC 2.7.4.6). Catalysed by nucleoside-diphosphate kinase: HS7_06790.
S-Adenosylmethioninamine + Putrescine <=> Spermidine. S-Adenosylmethioninamine + Putrescine <=> 5'-Methylthioadenosine + Spermidine (R01920, EC 2.5.1.16). Catalysed by spermidine synthase: HS7_06720.
sn-Glycerol 3-phosphate <=> Glycerone phosphate. sn-Glycerol 3-phosphate + FAD <=> Glycerone phosphate + FADH2 (R00848, EC 1.1.5.3). Catalysed by glycerol-3-phosphate dehydrogenase subunit C: HS7_02110.
D-Fructose 1,6-bisphosphate <=> Glycerone phosphate + D-Glyceraldehyde 3-phosphate (R01068, EC 4.1.2.13). Catalysed by fructose 1,6-bisphosphate aldolase/phosphatase: HS7_05430; fructose-bisphosphate aldolase, class I: HS7_00170.
D-Glyceraldehyde 3-phosphate <=> Glycerone phosphate (R01015, EC 5.3.1.1). Catalysed by triosephosphate isomerase (TIM): HS7_04700.
D-Glyceraldehyde 3-phosphate <=> 3-Phospho-D-glyceroyl phosphate. D-Glyceraldehyde 3-phosphate + Orthophosphate + NAD+ <=> 3-Phospho-D-glyceroyl phosphate + NADH + H+ (R01061, EC 1.2.1.59). Catalysed by glyceraldehyde-3-phosphate dehydrogenase (NAD(P)+) (phosphorylating): HS7_19230.
D-Glyceraldehyde 3-phosphate <=> 3-Phospho-D-glyceroyl phosphate. D-Glyceraldehyde 3-phosphate + Orthophosphate + NADP+ <=> 3-Phospho-D-glyceroyl phosphate + NADPH + H+ (R01063, EC 1.2.1.59). Catalysed by glyceraldehyde-3-phosphate dehydrogenase (NAD(P)+) (phosphorylating): HS7_19230.
D-Glyceraldehyde 3-phosphate + D-Fructose 6-phosphate <=> D-Erythrose 4-phosphate + D-Xylulose 5-phosphate. D-Fructose 6-phosphate + D-Glyceraldehyde 3-phosphate <=> D-Erythrose 4-phosphate + D-Xylulose 5-phosphate (R01067, EC 2.2.1.1). Catalysed by transketolase: HS7_06190, HS7_06200.
D-Glyceraldehyde 3-phosphate + Sedoheptulose 7-phosphate <=> D-Xylulose 5-phosphate + D-Ribose 5-phosphate. Sedoheptulose 7-phosphate + D-Glyceraldehyde 3-phosphate <=> D-Ribose 5-phosphate + D-Xylulose 5-phosphate (R01641, EC 2.2.1.1). Catalysed by transketolase: HS7_06190, HS7_06200.
D-Ribose 5-phosphate <=> 5-Phospho-alpha-D-ribose 1-diphosphate. ATP + D-Ribose 5-phosphate <=> AMP + 5-Phospho-alpha-D-ribose 1-diphosphate (R01049, EC 2.7.6.1). Catalysed by ribose-phosphate pyrophosphokinase: HS7_19820.
D-Ribose 5-phosphate <=> D-Ribulose 5-phosphate (R01056, EC 5.3.1.6). Catalysed by ribose 5-phosphate isomerase A: HS7_07200.
D-Fructose 6-phosphate <=> D-Fructose 1,6-bisphosphate. D-Fructose 1,6-bisphosphate + H2O <=> D-Fructose 6-phosphate + Orthophosphate (R00762, EC 3.1.3.11). Catalysed by fructose 1,6-bisphosphate aldolase/phosphatase: HS7_05430.
L-2-Aminoadipate <=> 2-Oxoadipate. L-2-Aminoadipate + 2-Oxoglutarate <=> 2-Oxoadipate + L-Glutamate (R01939, EC 2.6.1.39). Catalysed by 2-aminoadipate transaminase: HS7_05790.
2-Oxoadipate <=> Glutaryl-CoA. 2-Oxoadipate + CoA + NAD+ <=> Glutaryl-CoA + CO2 + NADH + H+ (R01933, EC 1.2.1.-). Catalysed by dihydrolipoyl dehydrogenase: HS7_00440, HS7_09160, HS7_16080, HS7_16140.
Indole <=> L-Tryptophan. L-Serine + Indole <=> L-Tryptophan + H2O (R00674, EC 4.2.1.20). Catalysed by tryptophan synthase alpha chain: HS7_18870; tryptophan synthase beta chain: HS7_17610; tryptophan synthase beta chain: HS7_18880.
S-Adenosyl-L-methionine <=> S-Adenosylmethioninamine. S-Adenosyl-L-methionine + H+ <=> S-Adenosylmethioninamine + CO2 (R00178, EC 4.1.1.50). Catalysed by S-adenosylmethionine decarboxylase: HS7_05990, HS7_19160.
Agmatine <=> Putrescine. Agmatine + H2O <=> Putrescine + Urea (R01157, EC 3.5.3.11). Catalysed by agmatinase: HS7_09080, speB (HS7_10740).
Prephenate <=> 3-(4-Hydroxyphenyl)pyruvate. Prephenate + NAD+ <=> 3-(4-Hydroxyphenyl)pyruvate + CO2 + NADH + H+ (R01728, EC 1.3.1.12). Catalysed by chorismate mutase / prephenate dehydrogenase: HS7_06180.
Isocitrate <=> Oxalosuccinate. Isocitrate + NADP+ <=> Oxalosuccinate + NADPH + H+ (R01899, EC 1.1.1.42). Catalysed by isocitrate dehydrogenase: HS7_03960.
Oxalosuccinate <=> 2-Oxoglutarate. Oxalosuccinate <=> 2-Oxoglutarate + CO2 (R00268, EC 1.1.1.42). Catalysed by isocitrate dehydrogenase: HS7_03960.
(S)-Malate <=> Fumarate. (S)-Malate <=> Fumarate + H2O (R01082, EC 4.2.1.2). Catalysed by fumarate hydratase, class II: HS7_09290.
D-Glucose 1-phosphate <=> alpha-D-Glucose 6-phosphate (R00959, EC 5.4.2.2). Catalysed by phosphomannomutase / phosphoglucomutase: HS7_16760.
alpha-D-Glucose 6-phosphate <=> beta-D-Glucose 6-phosphate (R02739, EC 5.3.1.9). Catalysed by glucose/mannose-6-phosphate isomerase: HS7_03650.
alpha-D-Glucose 6-phosphate <=> beta-D-Fructose 6-phosphate (R02740, EC 5.3.1.9). Catalysed by glucose/mannose-6-phosphate isomerase: HS7_03650.
alpha-D-Glucose 6-phosphate <=> D-Fructose 6-phosphate (R13199, EC 5.3.1.9). Catalysed by glucose/mannose-6-phosphate isomerase: HS7_03650.
D-Glucose 1-phosphate <=> D-Glucose 6-phosphate (R08639, EC 5.4.2.2). Catalysed by phosphomannomutase / phosphoglucomutase: HS7_16760.
D-Glucose <=> D-Glucono-1,5-lactone. D-Glucose + NADP+ <=> D-Glucono-1,5-lactone + NADPH + H+ (R07147, EC 1.1.1.359). Catalysed by aldose 1-dehydrogenase [NAD(P)+]: HS7_05220.
D-Glucose 6-phosphate <=> D-Fructose 6-phosphate (R00771, EC 5.3.1.9). Catalysed by glucose/mannose-6-phosphate isomerase: HS7_03650.
D-Glucose 6-phosphate <=> 1D-myo-Inositol 3-phosphate (R07324, EC 5.5.1.4). Catalysed by myo-inositol-1-phosphate synthase: HS7_08770, HS7_18900.
1D-myo-Inositol 3-phosphate <=> myo-Inositol. 1D-myo-Inositol 3-phosphate + H2O <=> myo-Inositol + Orthophosphate (R01187, EC 3.1.3.25). Catalysed by myo-inositol-1(or 4)-monophosphatase: HS7_16790.
Starch <=> Maltose + Dextrin. Starch <=> Dextrin + Maltose (R02112, EC 3.2.1.1). Catalysed by alpha-amylase: HS7_01500.
Maltodextrin <=> Maltose. Maltodextrin + H2O <=> Maltose (R11262, EC 3.2.1.1). Catalysed by alpha-amylase: HS7_01500.
alpha,alpha-Trehalose <=> D-Glucose. alpha,alpha-Trehalose + H2O <=> 2 D-Glucose (R00010, EC 3.2.1.28). Catalysed by alpha,alpha-trehalase: HS7_11320.
O-Succinyl-L-homoserine <=> Succinate + L-Cystathionine. O-Succinyl-L-homoserine + L-Cysteine <=> L-Cystathionine + Succinate (R03260, EC 2.5.1.48). Catalysed by cystathionine gamma-synthase: HS7_16730.
Succinate <=> Succinyl-CoA. ATP + Succinate + CoA <=> ADP + Orthophosphate + Succinyl-CoA (R00405, EC 6.2.1.5). Catalysed by succinyl-CoA synthetase alpha subunit: HS7_08700; succinyl-CoA synthetase beta subunit: HS7_08710.
Succinate <=> Fumarate. Quinone + Succinate <=> Hydroquinone + Fumarate (R02164, EC 1.3.5.1). Catalysed by succinate dehydrogenase flavoprotein subunit: HS7_04970; succinate dehydrogenase iron-sulfur subunit: HS7_04980; succinate dehydrogenase cytochrome b subunit: HS7_04990; succinate dehydrogenase subunit D: HS7_08620.
L-Threonine <=> 2-Oxobutanoate. L-Threonine <=> 2-Oxobutanoate + Ammonia (R00996, EC 4.3.1.19). Catalysed by threonine dehydratase: HS7_07390.
Links Echinenone and 3'-Hydroxyechinenone. Echinenone + 2 Reduced ferredoxin + H+ + Oxygen <=> 3'-Hydroxyechinenone + 2 Oxidized ferredoxin + H2O (R07561, EC 1.14.15.24). Catalysed by beta-carotene 3-hydroxylase: crtZ.
Links 3'-Hydroxyechinenone and Adonixanthin. 3'-Hydroxyechinenone + 2 Reduced ferredoxin + H+ + Oxygen <=> Adonixanthin + 2 Oxidized ferredoxin + H2O (R07569, EC 1.14.15.24). Catalysed by beta-carotene 3-hydroxylase: crtZ.
Echinenone <=> 3-Hydroxyechinenone. Echinenone + 2 Reduced ferredoxin + H+ + Oxygen <=> 3-Hydroxyechinenone + 2 Oxidized ferredoxin + H2O (R07562, EC 1.14.15.24). Catalysed by beta-carotene 3-hydroxylase: crtZ.
3-Hydroxyechinenone <=> Adonixanthin. 3-Hydroxyechinenone + 2 Reduced ferredoxin + H+ + Oxygen <=> Adonixanthin + 2 Oxidized ferredoxin + H2O (R07570, EC 1.14.15.24). Catalysed by beta-carotene 3-hydroxylase: crtZ.
Penicillin <=> 6-Aminopenicillanate. Penicillin + H2O <=> Carboxylate + 6-Aminopenicillanate (R02170, EC 3.5.1.11). Catalysed by penicillin G amidase: HS7_12150.
Aminofructose 6-phosphate <=> Iminoerythrose 4-phosphate. Aminofructose 6-phosphate + D-Ribose 5-phosphate <=> Iminoerythrose 4-phosphate + Sedoheptulose 7-phosphate (R06590, EC 2.2.1.1). Catalysed by transketolase: HS7_06190, HS7_06200.
AMP <=> ADP. ATP + AMP <=> 2 ADP (R00127, EC 2.7.4.3). Catalysed by adenylate kinase: HS7_10090; adenylate kinase: HS7_18680.
L-Asparagine <=> L-Aspartate. L-Asparagine + H2O <=> L-Aspartate + Ammonia (R00485, EC 3.5.1.1). Catalysed by L-asparaginase / beta-aspartyl-peptidase: HS7_16900.
Ethanol <=> Acetaldehyde. Ethanol + NAD+ <=> Acetaldehyde + NADH + H+ (R00754, EC 1.1.1.1). Catalysed by alcohol dehydrogenase, propanol-preferring: adhB (HS7_10250).
Butanoyl-CoA <=> Crotonoyl-CoA. Butanoyl-CoA + FAD <=> FADH2 + Crotonoyl-CoA (R01175, EC 1.3.8.7). Catalysed by acyl-CoA dehydrogenase: HS7_15760.
alpha-D-Glucose <=> beta-D-Glucose (R01602, EC 5.1.3.3). Catalysed by aldose 1-epimerase: HS7_03370.
Bilirubin beta-diglucuronide <=> D-Urobilinogen. Bilirubin beta-diglucuronide + 2 H2O + 3 Reduced acceptor <=> D-Urobilinogen + 2 D-Glucuronate + 3 Acceptor (R04979, EC 3.2.1.31). Catalysed by beta-glucuronidase: HS7_14610.
(S)-3-Hydroxybutanoyl-CoA <=> Crotonoyl-CoA. (S)-3-Hydroxybutanoyl-CoA <=> Crotonoyl-CoA + H2O (R03026, EC 4.2.1.17). Catalysed by enoyl-CoA hydratase: HS7_15890.
(S)-2-Methylbutanoyl-CoA <=> 2-Methylbut-2-enoyl-CoA. (S)-2-Methylbutanoyl-CoA + Acceptor <=> 2-Methylbut-2-enoyl-CoA + Reduced acceptor (R03172, EC 1.3.8.7). Catalysed by acyl-CoA dehydrogenase: HS7_15760.
1-(5'-Phosphoribosyl)-5-amino-4-(N-succinocarboxamide)-imidazole <=> 1-(5'-Phosphoribosyl)-5-amino-4-imidazolecarboxamide. 1-(5'-Phosphoribosyl)-5-amino-4-(N-succinocarboxamide)-imidazole <=> Fumarate + 1-(5'-Phosphoribosyl)-5-amino-4-imidazolecarboxamide (R04559, EC 4.3.2.2). Catalysed by adenylosuccinate lyase: HS7_07590.
(2S,3S)-3-Hydroxy-2-methylbutanoyl-CoA <=> 2-Methylbut-2-enoyl-CoA. (2S,3S)-3-Hydroxy-2-methylbutanoyl-CoA <=> 2-Methylbut-2-enoyl-CoA + H2O (R04204, EC 4.2.1.17). Catalysed by enoyl-CoA hydratase: HS7_15890.
Sucrose <=> D-Fructose. Sucrose + H2O <=> D-Fructose + D-Glucose (R00801, EC 3.2.1.20). Catalysed by alpha-glucosidase: HS7_04900, HS7_11740.
Links UDP-glucose and UDP-6-sulfoquinovose. UDP-glucose + Sulfite <=> UDP-6-sulfoquinovose + H2O (R05775, EC 3.13.1.1). Catalysed by UDP-sulfoquinovose synthase: HS7_04780.
Prephytoene diphosphate <=> all-trans-Phytoene + Diphosphate (R07270, EC 2.5.1.32). Catalysed by 15-cis-phytoene synthase: HS7_13520.
Enzyme N6-(dihydrolipoyl)lysine + NAD+ <=> Enzyme N6-(lipoyl)lysine + NADH + H+ (R07618, EC 1.8.1.4). Catalysed by dihydrolipoyl dehydrogenase: HS7_00440, HS7_09160, HS7_16080, HS7_16140.

## Modules complete in this genome
Tryptophan biosynthesis, chorismate => tryptophan (M00023)
C10-C20 isoprenoid biosynthesis, bacteria (M00364)
C10-C20 isoprenoid biosynthesis, archaea (M00365)
Threonine biosynthesis, aspartate => homoserine => threonine (M00018)
C5 isoprenoid biosynthesis, mevalonate pathway (M00095)
Lycopene biosynthesis, geranylgeranyl-PP => lycopene (M00097)
dTDP-L-Rha biosynthesis, Glc-1P => dTDP-L-Rha (M00793)

## Related pathways
Glycolysis / Gluconeogenesis; Citrate cycle (TCA cycle); Pentose phosphate pathway; Ascorbate and aldarate metabolism; Ubiquinone and other terpenoid-quinone biosynthesis; Arginine biosynthesis; Purine metabolism; Alanine, aspartate and glutamate metabolism; Glycine, serine and threonine metabolism; Monobactam biosynthesis; Cysteine and methionine metabolism; Valine, leucine and isoleucine degradation; Lysine biosynthesis; Histidine metabolism; Tryptophan metabolism; Phenylalanine, tyrosine and tryptophan biosynthesis; Novobiocin biosynthesis; Cyanoamino acid metabolism; Starch and sucrose metabolism; Streptomycin biosynthesis; Polyketide sugar unit biosynthesis; Acarbose and validamycin biosynthesis; Glycerophospholipid metabolism; alpha-Linolenic acid metabolism; Glyoxylate and dicarboxylate metabolism; Butanoate metabolism; Riboflavin metabolism; Pantothenate and CoA biosynthesis; Porphyrin metabolism; Terpenoid backbone biosynthesis; Carotenoid biosynthesis
